One subsystem of Genome-scale model of Yarrowia lipolytica W29 (Wheeldon-Lab/iyali26_gem), a genome-scale metabolic model of Yarrowia lipolytica: 32 reactions and 25 genes.

reaction | equation | compartment | EC | gene rule | PMID
Aminoacetone:oxygen oxidoreductase(deaminating)(flavin-containing) | H2O + oxygen + aminoacetone -> ammonium + hydrogen peroxide + methylglyoxal + H+_p+1 | cytoplasm | 1.4.3.4 | - | -
aspartate-semialdehyde dehydrogenase | H+_p+1 + NADPH + 4-phospho-L-aspartate -> phosphate + NADP(+) + L-aspartate 4-semialdehyde | cytoplasm | 1.2.1.11 | YALI1_D16809g [YALI1D16809g] | -
homoserine dehydrogenase (NADP) | H+_p+1 + NADPH + L-aspartate 4-semialdehyde -> NADP(+) + L-homoserine | cytoplasm | 1.1.1.3 | YALI1_D01188g [YALI1D01188g] | -
L-allo-threonine dehydrogenase | NADP(+) + L-allothreonine <-> H+_p+1 + NADPH + L-2-amino-3-oxobutanoate | cytoplasm | - | YALI1_C09773g [YALI1C09773g] | -
phosphoserine phosphatase (L-serine) | H2O + 3-phospho-serine + 2 H+_p+1 -> phosphate + L-serine | cytoplasm | 3.1.3.3 | YALI1_B26749g [YALI1B26749g] | -
cystathionine beta-synthase | L-homocysteine + L-serine -> H2O + L-cystathionine | cytoplasm | 4.2.1.22 | YALI1_E11255g [YALI1E11255g] | -
cystathionine g-lyase | H2O + L-cystathionine -> ammonium + 2-oxobutanoate + L-cysteine | cytoplasm | 4.4.1.1, 4.4.1.13 | YALI1_D00614g [YALI1D00614g] or YALI1_F08705g [YALI1F08705g] | -
glycine hydroxymethyltransferase | L-serine + THF <-> H2O + 5,10-methylenetetrahydrofolate + L-glycine | cytoplasm | 2.1.2.1 | YALI1_D28569g [YALI1D28569g] or YALI1_E19557g [YALI1E19557g] | -
L-Serine:glyoxylate aminotransferase | glyoxylate + L-serine <-> L-glycine + hydroxypyruvate | cytoplasm | 2.6.1.45, 2.6.1.44 | YALI1_E19852g [YALI1E19852g] | -
L-Serine:pyruvate aminotransferase | pyruvate + L-serine <-> L-alanine + hydroxypyruvate | cytoplasm | 2.6.1.51, 2.6.1.44 | YALI1_E19852g [YALI1E19852g] | -
glyoxylate/hydroxypyruvate reductase | hydroxypyruvate <-> Glycerate | cytoplasm | - | YALI1_C15526g [YALI1C15526g] | -
glycine:oxygen oxidoreductase;Aminoacetic acid:oxygen oxidoreductase | H2O + oxygen + L-glycine -> ammonium + glyoxylate + hydrogen peroxide | cytoplasm | - | YALI1_F39058g [YALI1F39058g] | -
L-serine deaminase | L-serine -> pyruvate + ammonium | cytoplasm | 4.3.1.19, 4.3.1.17 | YALI1_E12987g [YALI1E12987g] | -
L-serine dehydrogenase | NADP(+) + L-serine -> H+_p+1 + NADPH + L-alpha-formylglycine | cytoplasm | 1.1.1.276 | YALI1_C09773g [YALI1C09773g] | -
phosphoserine transaminase | L-glutamate + 3-phospho-hydroxypyruvate + H+_p+1 -> 2-oxoglutarate + 3-phospho-serine | cytoplasm | 2.6.1.52 | YALI1_F09598g [YALI1F09598g] | -
serine racemase | L-serine <-> D-serine | cytoplasm | 5.1.1.18 | YALI1_B25395g [YALI1B25395g] | -
glycine C-acetyltransferase | CoA + L-2-amino-3-oxobutanoate -> acetyl-CoA + L-glycine | cytoplasm | 2.3.1.29 | - | -
homoserine kinase | ATP + L-homoserine -> H+_p+1 + ADP + O-phospho-L-homoserine | cytoplasm | 2.7.1.39 | YALI1_F17962g [YALI1F17962g] | -
threonine synthase | H2O + O-phospho-L-homoserine -> phosphate + L-threonine | cytoplasm | 4.2.3.1 | YALI1_F30459g [YALI1F30459g] | -
L-threonine deaminase | L-threonine -> ammonium + 2-oxobutanoate | cytoplasm | 4.3.1.19, 4.3.1.17 | YALI1_E12987g [YALI1E12987g] | -
threonine aldolase | L-threonine -> acetaldehyde + L-glycine | cytoplasm | 4.1.2.5, 4.1.2.48 | YALI1_A22440g [YALI1A22440g] | -
aspartate kinase | ATP + L-aspartate -> ADP + 4-phospho-L-aspartate | cytoplasm | 2.7.2.4 | YALI1_D14532g [YALI1D14532g] | -
glycine hydroxymethyltransferase | THF + L-serine -> H2O + 5,10-methylenetetrahydrofolate + L-glycine | mitochondria | 2.1.2.1 | YALI1_D28569g [YALI1D28569g] or YALI1_E19557g [YALI1E19557g] | -
glycine-cleavage complex (lipoamide) | H+_p+1 + L-glycine + lipoamide -> CO2 + S(8)-aminomethyldihydrolipoamide | mitochondria | 1.4.4.2, 1.8.1.4, 2.1.2.10 | YALI1_E00574g [YALI1E00574g] and YALI1_F04082g [YALI1F04082g] and YALI1_D26360g [YALI1D26360g] and YALI1_A09694g [YALI1A09694g] | -
glycine-cleavage system (lipoamide) | THF + S(8)-aminomethyldihydrolipoamide -> 5,10-methylenetetrahydrofolate + ammonium + dihydrolipoamide | mitochondria | 1.4.4.2, 1.8.1.4, 2.1.2.10 | YALI1_E00574g [YALI1E00574g] and YALI1_F04082g [YALI1F04082g] and YALI1_D26360g [YALI1D26360g] and YALI1_A09694g [YALI1A09694g] | -
glycine-cleavage complex (lipoamide) | NAD + dihydrolipoamide -> H+_p+1 + NADH + lipoamide | mitochondria | 1.4.4.2, 1.8.1.4, 2.1.2.10 | YALI1_E00574g [YALI1E00574g] and YALI1_F04082g [YALI1F04082g] and YALI1_D26360g [YALI1D26360g] and YALI1_A09694g [YALI1A09694g] | -
glycine-cleavage complex (lipoylprotein) | H+_p+1 + L-glycine + lipoylprotein -> CO2 + S(8)-aminomethyldihydrolipoylprotein | mitochondria | 1.4.4.2 | YALI1_A09694g [YALI1A09694g] | -
glycine-cleavage complex (lipoylprotein) | H+_p+1 + THF + S(8)-aminomethyldihydrolipoylprotein -> 5,10-methylenetetrahydrofolate + ammonium + dihydrolipoylprotein | mitochondria | 2.1.2.10 | YALI1_F04082g [YALI1F04082g] | -
glycine-cleavage complex (lipoylprotein) | NAD + dihydrolipoylprotein -> H+_p+1 + NADH + lipoylprotein | mitochondria | 1.8.1.4 | YALI1_D26360g [YALI1D26360g] | -
L-allo-threonine aldolase | L-allothreonine -> acetaldehyde + L-glycine | cytoplasm | 4.1.2.5, 4.1.2.48 | YALI1_A22440g [YALI1A22440g] | -
L-threonine deaminase | L-threonine -> 2-oxobutanoate + ammonium | mitochondria | 4.3.1.19 | YALI1_D03047g [YALI1D03047g] | -
phosphoglycerate dehydrogenase | NAD + 3-phosphoglycerate -> H+_p+1 + NADH + 3-phospho-hydroxypyruvate | cytoplasm | 1.1.1.95, 1.1.1.399 | YALI1_F13505g [YALI1F13505g] | -

Genes: YALI1_D14532g, YALI1_D16809g, YALI1_E11255g, YALI1_D00614g, YALI1_F08705g, YALI1_D28569g, YALI1_E19557g, YALI1_E00574g, YALI1_F04082g, YALI1_D26360g, YALI1_A09694g, YALI1_D01188g, YALI1_F17962g, YALI1_A22440g, YALI1_C09773g, YALI1_E12987g, YALI1_D03047g, YALI1_F13505g, YALI1_B26749g, YALI1_F09598g, YALI1_F30459g, YALI1_E19852g, YALI1_B25395g, YALI1_C15526g, YALI1_F39058g

Subsystem: Glycine, serine and threonine metabolism